A KEGG organism pathway
Organism: Flavobacterium humidisoli (Prokaryotes > Bacteria > Bacteroidota > Flavobacterium) (part 2 of 7)
The steps and any description are KEGG's general ones. This genome's genes are matched to them by orthology.

Reaction sequence 9:
(1) ADP <=> dADP. dADP + Thioredoxin disulfide + H2O <=> Thioredoxin + ADP (R02017, EC 1.17.4.1). Catalysed by ribonucleoside-diphosphate reductase alpha chain: M0M44_02935, M0M44_19140; ribonucleoside-diphosphate reductase beta chain: M0M44_02940, M0M44_19145.
(2) dADP <=> dATP. ATP + dADP <=> ADP + dATP (R01137, EC 2.7.4.6). Catalysed by nucleoside-diphosphate kinase: M0M44_23340.
(3) New starting compound: GDP <=> dGDP. dGDP + Thioredoxin disulfide + H2O <=> GDP + Thioredoxin (R02019, EC 1.17.4.1). Catalysed by ribonucleoside-diphosphate reductase alpha chain: M0M44_02935, M0M44_19140; ribonucleoside-diphosphate reductase beta chain: M0M44_02940, M0M44_19145.
(4) dGDP <=> dGTP. ATP + dGDP <=> ADP + dGTP (R01857, EC 2.7.4.6). Catalysed by nucleoside-diphosphate kinase: M0M44_23340.
(5) New starting compound: CDP <=> dCDP. dCDP + Thioredoxin disulfide + H2O <=> Thioredoxin + CDP (R02024, EC 1.17.4.1). Catalysed by ribonucleoside-diphosphate reductase alpha chain: M0M44_02935, M0M44_19140; ribonucleoside-diphosphate reductase beta chain: M0M44_02940, M0M44_19145.
(6) dCDP <=> dCTP. ATP + dCDP <=> ADP + dCTP (R02326, EC 2.7.4.6). Catalysed by nucleoside-diphosphate kinase: M0M44_23340.
(7) New starting compound: UDP <=> dUDP. dUDP + Thioredoxin disulfide + H2O <=> Thioredoxin + UDP (R02018, EC 1.17.4.1). Catalysed by ribonucleoside-diphosphate reductase alpha chain: M0M44_02935, M0M44_19140; ribonucleoside-diphosphate reductase beta chain: M0M44_02940, M0M44_19145.
(8) dUDP <=> dUTP. ATP + dUDP <=> ADP + dUTP (R02331, EC 2.7.4.6). Catalysed by nucleoside-diphosphate kinase: M0M44_23340.

Reaction sequence 10:
(1) Oxaloacetate <=> Phosphoenolpyruvate. ATP + Oxaloacetate <=> ADP + Phosphoenolpyruvate + CO2 (R00341, EC 4.1.1.49). Catalysed by phosphoenolpyruvate carboxykinase (ATP): pckA (M0M44_07070).
(2) Phosphoenolpyruvate <=> 2-Phospho-D-glycerate. 2-Phospho-D-glycerate <=> Phosphoenolpyruvate + H2O (R00658, EC 4.2.1.11). Catalysed by enolase 1/2/3: eno (M0M44_01820).
(3) 2-Phospho-D-glycerate <=> 3-Phospho-D-glycerate (R01518, EC 5.4.2.12). Catalysed by 2,3-bisphosphoglycerate-independent phosphoglycerate mutase: gpmI (M0M44_09100).
(4) 3-Phospho-D-glycerate <=> 3-Phospho-D-glyceroyl phosphate. ATP + 3-Phospho-D-glycerate <=> ADP + 3-Phospho-D-glyceroyl phosphate (R01512, EC 2.7.2.3). Catalysed by phosphoglycerate kinase: M0M44_05055.
(5) 3-Phospho-D-glyceroyl phosphate <=> D-Glyceraldehyde 3-phosphate. D-Glyceraldehyde 3-phosphate + Orthophosphate + NAD+ <=> 3-Phospho-D-glyceroyl phosphate + NADH + H+ (R01061, EC 1.2.1.12). Catalysed by glyceraldehyde 3-phosphate dehydrogenase (phosphorylating): M0M44_00080, gap (M0M44_01135), gap (M0M44_21270).
(6) D-Glyceraldehyde 3-phosphate <=> Glycerone phosphate (R01015, EC 5.3.1.1). Catalysed by triosephosphate isomerase (TIM): tpiA (M0M44_14820).
(7) Glycerone phosphate + D-Glyceraldehyde 3-phosphate <=> D-Fructose 1,6-bisphosphate. D-Fructose 1,6-bisphosphate <=> Glycerone phosphate + D-Glyceraldehyde 3-phosphate (R01068, EC 4.1.2.13). Catalysed by fructose-bisphosphate aldolase, class I: M0M44_04945; fructose-bisphosphate aldolase, class II: fbaA (M0M44_07545).
(8) D-Fructose 1,6-bisphosphate <=> D-Fructose 6-phosphate. D-Fructose 1,6-bisphosphate + H2O <=> D-Fructose 6-phosphate + Orthophosphate (R00762, EC 3.1.3.11). Catalysed by fructose-1,6-bisphosphatase I: fbp (M0M44_03000).

Reaction sequence 11:
(1) Chorismate <=> Anthranilate. Chorismate + Ammonia <=> Anthranilate + Pyruvate + H2O (R00985, EC 4.1.3.27). Catalysed by anthranilate synthase component I: M0M44_22895; anthranilate synthase component II: M0M44_22905. Alternatively: Chorismate + L-Glutamine <=> Anthranilate + Pyruvate + L-Glutamate (R00986, EC 4.1.3.27). Catalysed by anthranilate synthase component I: M0M44_22895; anthranilate synthase component II: M0M44_22905.
(2) Anthranilate <=> N-(5-Phospho-D-ribosyl)anthranilate. N-(5-Phospho-D-ribosyl)anthranilate + Diphosphate <=> Anthranilate + 5-Phospho-alpha-D-ribose 1-diphosphate (R01073, EC 2.4.2.18). Catalysed by anthranilate phosphoribosyltransferase: trpD (M0M44_22910).
(3) N-(5-Phospho-D-ribosyl)anthranilate <=> 1-(2-Carboxyphenylamino)-1-deoxy-D-ribulose 5-phosphate (R03509, EC 5.3.1.24). Catalysed by phosphoribosylanthranilate isomerase: M0M44_22920.
(4) 1-(2-Carboxyphenylamino)-1-deoxy-D-ribulose 5-phosphate <=> Indoleglycerol phosphate. 1-(2-Carboxyphenylamino)-1-deoxy-D-ribulose 5-phosphate <=> Indoleglycerol phosphate + CO2 + H2O (R03508, EC 4.1.1.48). Catalysed by indole-3-glycerol phosphate synthase: trpC (M0M44_22915).
(5) Indoleglycerol phosphate <=> L-Tryptophan. L-Serine + Indoleglycerol phosphate <=> L-Tryptophan + D-Glyceraldehyde 3-phosphate + H2O (R02722, EC 4.2.1.20). Catalysed by tryptophan synthase alpha chain: trpA (M0M44_22940); tryptophan synthase beta chain: trpB (M0M44_22925).

Reaction sequence 12:
(1) Acetyl-CoA + Oxaloacetate <=> Citrate. Reaction R00351 (M0M44_01815), as in step 1 of reaction sequence 2.
(2) Citrate <=> cis-Aconitate. Reaction R01325 (M0M44_10160, M0M44_10155), as in step 2 of reaction sequence 2.
(3) cis-Aconitate <=> Isocitrate. Reaction R01900 (M0M44_10160, M0M44_10155), as in step 2 of reaction sequence 2.
(4) Isocitrate <=> Glyoxylate. Isocitrate <=> Succinate + Glyoxylate (R00479, EC 4.1.3.1). Catalysed by isocitrate/methylisocitrate lyase: aceA (M0M44_08995).
(5) Acetyl-CoA + Glyoxylate <=> (S)-Malate. (S)-Malate + CoA <=> Acetyl-CoA + H2O + Glyoxylate (R00472, EC 2.3.3.9). Catalysed by malate synthase: aceB (M0M44_08990).
(6) (S)-Malate <=> Oxaloacetate. Reaction R00342 (mdh), as in step 10 of reaction sequence 2.

Reaction sequence 13:
(1) L-Aspartate <=> 4-Phospho-L-aspartate. Reaction R00480 (M0M44_03010, M0M44_07675, thrA), as in step 1 of reaction sequence 8.
(2) 4-Phospho-L-aspartate <=> L-Aspartate 4-semialdehyde. Reaction R02291 (M0M44_06815), as in step 2 of reaction sequence 8.
(3) L-Aspartate 4-semialdehyde <=> L-Homoserine. L-Homoserine + NAD+ <=> L-Aspartate 4-semialdehyde + NADH + H+ (R01773, EC 1.1.1.3). Catalysed by bifunctional aspartokinase / homoserine dehydrogenase 1: M0M44_07675, thrA. Alternatively: L-Homoserine + NADP+ <=> L-Aspartate 4-semialdehyde + NADPH + H+ (R01775, EC 1.1.1.3). Catalysed by bifunctional aspartokinase / homoserine dehydrogenase 1: M0M44_07675, thrA.
(4) L-Homoserine <=> O-Phospho-L-homoserine. ATP + L-Homoserine <=> ADP + O-Phospho-L-homoserine (R01771, EC 2.7.1.39). Catalysed by homoserine kinase: M0M44_14425.
(5) O-Phospho-L-homoserine <=> L-Threonine. O-Phospho-L-homoserine + H2O <=> L-Threonine + Orthophosphate (R01466, EC 4.2.3.1). Catalysed by threonine synthase: thrC (M0M44_14420).

Reaction sequence 14:
(1) IMP <=> Xanthosine 5'-phosphate. IMP + NAD+ + H2O <=> Xanthosine 5'-phosphate + NADH + H+ (R01130, EC 1.1.1.205). Catalysed by IMP dehydrogenase: guaB (M0M44_12585).
(2) Xanthosine 5'-phosphate <=> GMP. ATP + Xanthosine 5'-phosphate + Ammonia <=> AMP + Diphosphate + GMP (R01230, EC 6.3.5.2). Catalysed by GMP synthase (glutamine-hydrolysing): guaA (M0M44_13305). Alternatively: ATP + Xanthosine 5'-phosphate + L-Glutamine + H2O <=> AMP + Diphosphate + GMP + L-Glutamate (R01231, EC 6.3.5.2). Catalysed by GMP synthase (glutamine-hydrolysing): guaA.
(3) GMP <=> GDP. ATP + GMP <=> ADP + GDP (R00332, EC 2.7.4.8). Catalysed by guanylate kinase: gmk (M0M44_03985).
(4) GDP <=> GTP. ATP + GDP <=> ADP + GTP (R00330, EC 2.7.4.6). Catalysed by nucleoside-diphosphate kinase: M0M44_23340.

Reaction sequence 15:
(1) UMP <=> UDP. ATP + UMP <=> ADP + UDP (R00158, EC 2.7.4.22). Catalysed by uridylate kinase: pyrH (M0M44_03205).
(2) UDP <=> UTP. ATP + UDP <=> ADP + UTP (R00156, EC 2.7.4.6). Catalysed by nucleoside-diphosphate kinase: M0M44_23340.
(3) UTP <=> CTP. ATP + UTP + Ammonia <=> ADP + Orthophosphate + CTP (R00571, EC 6.3.4.2). Catalysed by CTP synthase: M0M44_13400. Alternatively: ATP + UTP + L-Glutamine + H2O <=> ADP + Orthophosphate + CTP + L-Glutamate (R00573, EC 6.3.4.2). Catalysed by CTP synthase: M0M44_13400.
(4) CTP <=> CDP. ATP + CDP <=> ADP + CTP (R00570, EC 2.7.4.6). Catalysed by nucleoside-diphosphate kinase: M0M44_23340.

Reaction sequence 16:
(1) L-Aspartate <=> Iminoaspartate. L-Aspartate + Oxygen <=> Iminoaspartate + Hydrogen peroxide (R00481, EC 1.4.3.16). Catalysed by L-aspartate oxidase: nadB (M0M44_18310).
(2) Iminoaspartate <=> Quinolinate. Quinolinate + 2 H2O + Orthophosphate <=> Iminoaspartate + Glycerone phosphate (R04292, EC 2.5.1.72). Catalysed by quinolinate synthase: nadA (M0M44_18305).
(3) Quinolinate <=> Nicotinate D-ribonucleotide. Nicotinate D-ribonucleotide + Diphosphate + CO2 <=> Quinolinate + 5-Phospho-alpha-D-ribose 1-diphosphate (R03348, EC 2.4.2.19). Catalysed by nicotinate-nucleotide pyrophosphorylase (carboxylating): nadC (M0M44_14890).
(4) Nicotinate D-ribonucleotide <=> Deamino-NAD+. ATP + Nicotinate D-ribonucleotide <=> Diphosphate + Deamino-NAD+ (R03005, EC 2.7.7.18). Catalysed by nicotinate-nucleotide adenylyltransferase: nadD (M0M44_03990).
(5) Deamino-NAD+ <=> NAD+. ATP + Deamino-NAD+ + Ammonia <=> AMP + Diphosphate + NAD+ (R00189, EC 6.3.1.5). Catalysed by NAD+ synthase: nadE (M0M44_09245).

Reaction sequence 17:
(1) L-Valine <=> 3-Methyl-2-oxobutanoic acid. Reaction R01214 (M0M44_00730, M0M44_22190), as in step 5 of reaction sequence 5.
(2) 3-Methyl-2-oxobutanoic acid <=> 2-Dehydropantoate. 5,10-Methylenetetrahydrofolate + 3-Methyl-2-oxobutanoic acid + H2O <=> Tetrahydrofolate + 2-Dehydropantoate (R01226, EC 2.1.2.11). Catalysed by 3-methyl-2-oxobutanoate hydroxymethyltransferase: panB (M0M44_21885).
(3) 2-Dehydropantoate <=> (R)-Pantoate. (R)-Pantoate + NADP+ <=> 2-Dehydropantoate + NADPH + H+ (R02472, EC 1.1.1.169). Catalysed by 2-dehydropantoate 2-reductase: M0M44_08825, M0M44_16575.
(4) New starting compound: L-Aspartate <=> beta-Alanine. L-Aspartate <=> beta-Alanine + CO2 (R00489, EC 4.1.1.11). Catalysed by aspartate 1-decarboxylase: M0M44_04365.
(5) (R)-Pantoate + beta-Alanine <=> Pantothenate. ATP + (R)-Pantoate + beta-Alanine <=> AMP + Diphosphate + Pantothenate (R02473, EC 6.3.2.1). Catalysed by pantoate--beta-alanine ligase: panC (M0M44_04360).

Reaction sequence 18:
(1) Pantothenate <=> D-4'-Phosphopantothenate. ATP + Pantothenate <=> ADP + D-4'-Phosphopantothenate (R03018, EC 2.7.1.33). Catalysed by type III pantothenate kinase: M0M44_07300.
(2) D-4'-Phosphopantothenate <=> (R)-4'-Phosphopantothenoyl-L-cysteine. CTP + D-4'-Phosphopantothenate + L-Cysteine <=> CMP + Diphosphate + (R)-4'-Phosphopantothenoyl-L-cysteine (R04231, EC 6.3.2.5). Catalysed by phosphopantothenoylcysteine decarboxylase / phosphopantothenate---cysteine ligase: coaBC (M0M44_14995).
(3) (R)-4'-Phosphopantothenoyl-L-cysteine <=> Pantetheine 4'-phosphate. (R)-4'-Phosphopantothenoyl-L-cysteine <=> Pantetheine 4'-phosphate + CO2 (R03269, EC 4.1.1.36). Catalysed by phosphopantothenoylcysteine decarboxylase / phosphopantothenate---cysteine ligase: coaBC.
(4) Pantetheine 4'-phosphate <=> Dephospho-CoA. ATP + Pantetheine 4'-phosphate <=> Diphosphate + Dephospho-CoA (R03035, EC 2.7.7.3). Catalysed by pantetheine-phosphate adenylyltransferase: coaD (M0M44_14600).
(5) Dephospho-CoA <=> CoA. ATP + Dephospho-CoA <=> ADP + CoA (R00130, EC 2.7.1.24). Catalysed by dephospho-CoA kinase: coaE (M0M44_15025).

Reaction sequence 19:
(1) D-Galacturonate <=> D-Tagaturonate (R01983, EC 5.3.1.12). Catalysed by glucuronate isomerase: uxaC (M0M44_20025).
(2) D-Tagaturonate <=> D-Altronate. D-Altronate + NAD+ <=> D-Tagaturonate + NADH + H+ (R02555, EC 1.1.1.58). Catalysed by tagaturonate reductase: M0M44_20010.
(3) D-Altronate <=> 2-Dehydro-3-deoxy-D-gluconate. D-Altronate <=> 2-Dehydro-3-deoxy-D-gluconate + H2O (R01540, EC 4.2.1.7). Catalysed by altronate hydrolase: M0M44_05750, M0M44_20005.
(4) 2-Dehydro-3-deoxy-D-gluconate <=> 2-Dehydro-3-deoxy-6-phospho-D-gluconate. ATP + 2-Dehydro-3-deoxy-D-gluconate <=> ADP + 2-Dehydro-3-deoxy-6-phospho-D-gluconate (R01541, EC 2.7.1.45). Catalysed by 2-dehydro-3-deoxygluconokinase: M0M44_20020.
(5) 2-Dehydro-3-deoxy-6-phospho-D-gluconate <=> Pyruvate + D-Glyceraldehyde 3-phosphate. 2-Dehydro-3-deoxy-6-phospho-D-gluconate <=> D-Glyceraldehyde 3-phosphate + Pyruvate (R05605, EC 4.1.2.14). Catalysed by 2-dehydro-3-deoxyphosphogluconate aldolase / (4S)-4-hydroxy-2-oxoglutarate aldolase: M0M44_19765, M0M44_20015.

Reaction sequence 20:
(1) L-Methionine <=> S-Adenosyl-L-methionine. Orthophosphate + Diphosphate + S-Adenosyl-L-methionine <=> ATP + L-Methionine + H2O (R00177, EC 2.5.1.6). Catalysed by S-adenosylmethionine synthetase: metK (M0M44_07655).
(2) S-Adenosyl-L-methionine <=> S-Adenosyl-L-homocysteine. S-Adenosyl-L-methionine + DNA cytosine <=> S-Adenosyl-L-homocysteine + 5-Methylcytosine in DNA (R04858, EC 2.1.1.37). Catalysed by DNA (cytosine-5)-methyltransferase 1: dcm (M0M44_03465).
(3) S-Adenosyl-L-homocysteine <=> L-Homocysteine. S-Adenosyl-L-homocysteine + H2O <=> Adenosine + L-Homocysteine (R00192, EC 3.13.2.1). Catalysed by adenosylhomocysteinase: ahcY (M0M44_08155).
(4) L-Serine + L-Homocysteine <=> L-Cystathionine. L-Serine + L-Homocysteine <=> L-Cystathionine + H2O (R01290, EC 4.2.1.22). Catalysed by cystathionine beta-synthase: M0M44_10015, M0M44_14295.

Reaction sequence 21:
(1) IMP <=> N6-(1,2-Dicarboxyethyl)-AMP. GTP + IMP + L-Aspartate <=> GDP + Orthophosphate + N6-(1,2-Dicarboxyethyl)-AMP (R01135, EC 6.3.4.4). Catalysed by adenylosuccinate synthase: M0M44_04025, M0M44_12620.
(2) N6-(1,2-Dicarboxyethyl)-AMP <=> AMP. N6-(1,2-Dicarboxyethyl)-AMP <=> Fumarate + AMP (R01083, EC 4.3.2.2). Catalysed by adenylosuccinate lyase: purB.
(3) AMP <=> ADP. ATP + AMP <=> 2 ADP (R00127, EC 2.7.4.3). Catalysed by adenylate kinase: M0M44_02075, M0M44_02645.
(4) ADP <=> ATP. ATP + NDP <=> ADP + Nucleoside triphosphate (R00331, EC 2.7.4.6). Catalysed by nucleoside-diphosphate kinase: M0M44_23340.

Reaction sequence 22:
(1) D-Ribulose 5-phosphate <=> D-Arabinose 5-phosphate. D-Arabinose 5-phosphate <=> D-Ribulose 5-phosphate (R01530, EC 5.3.1.13). Catalysed by arabinose-5-phosphate isomerase: M0M44_01425.
(2) D-Arabinose 5-phosphate <=> 3-Deoxy-D-manno-octulosonate 8-phosphate. 3-Deoxy-D-manno-octulosonate 8-phosphate + Orthophosphate <=> Phosphoenolpyruvate + D-Arabinose 5-phosphate + H2O (R03254, EC 2.5.1.55). Catalysed by 2-dehydro-3-deoxyphosphooctonate aldolase (KDO 8-P synthase): kdsA (M0M44_14775).
(3) 3-Deoxy-D-manno-octulosonate 8-phosphate <=> 3-Deoxy-D-manno-octulosonate. 3-Deoxy-D-manno-octulosonate 8-phosphate + H2O <=> 3-Deoxy-D-manno-octulosonate + Orthophosphate (R03350, EC 3.1.3.45). Catalysed by 3-deoxy-D-manno-octulosonate 8-phosphate phosphatase (KDO 8-P phosphatase): M0M44_17795.
(4) 3-Deoxy-D-manno-octulosonate <=> CMP-3-deoxy-D-manno-octulosonate. CTP + 3-Deoxy-D-manno-octulosonate <=> Diphosphate + CMP-3-deoxy-D-manno-octulosonate (R03351, EC 2.7.7.38). Catalysed by 3-deoxy-manno-octulosonate cytidylyltransferase (CMP-KDO synthetase): kdsB (M0M44_20875).

Reaction sequence 23 (genes listed for only part of it):
(1) L-Histidine <=> Urocanate. L-Histidine <=> Urocanate + Ammonia (R01168, EC 4.3.1.3). Catalysed by histidine ammonia-lyase: M0M44_05725, hutH (M0M44_14435).
(2) Urocanate <=> 4-Imidazolone-5-propanoate. 4-Imidazolone-5-propanoate <=> Urocanate + H2O (R02914, EC 4.2.1.49). Catalysed by urocanate hydratase: M0M44_09870.
(3) 4-Imidazolone-5-propanoate <=> N-Formimino-L-glutamate. 4-Imidazolone-5-propanoate + H2O <=> N-Formimino-L-glutamate (R02288, EC 3.5.2.7). Catalysed by imidazolonepropionase: hutI (M0M44_21170).
(4) N-Formimino-L-glutamate <=> N-Formyl-L-glutamate. Reaction R02286. No gene is listed for this step.
(5) N-Formyl-L-glutamate <=> L-Glutamate. Reaction R00525. No gene is listed for this step.
Alternative to steps 4-5: N-Formimino-L-glutamate <=> L-Glutamate. N-Formimino-L-glutamate + H2O <=> L-Glutamate + Formamide (R02285, EC 3.5.3.8). Catalysed by formiminoglutamase: M0M44_21180.

Reaction sequence 24:
(1) Pyruvate <=> (R)-2-Methylmalate. Acetyl-CoA + Pyruvate + H2O <=> (R)-2-Methylmalate + CoA (R07399, EC 2.3.3.21). Catalysed by (R)-citramalate synthase: M0M44_06750.
(2) (R)-2-Methylmalate <=> 2-Methylmaleate. (R)-2-Methylmalate <=> 2-Methylmaleate + H2O (R03896, EC 4.2.1.35). Catalysed by 3-isopropylmalate/(R)-2-methylmalate dehydratase large subunit: leuC (M0M44_06760); 3-isopropylmalate/(R)-2-methylmalate dehydratase small subunit: leuD (M0M44_06755).
(3) 2-Methylmaleate <=> D-erythro-3-Methylmalate. 2-Methylmaleate + H2O <=> D-erythro-3-Methylmalate (R03898, EC 4.2.1.35). Catalysed by 3-isopropylmalate/(R)-2-methylmalate dehydratase large subunit: leuC; 3-isopropylmalate/(R)-2-methylmalate dehydratase small subunit: leuD.
(4) D-erythro-3-Methylmalate <=> 2-Oxobutanoate. 2-Oxobutanoate + CO2 + NADH + H+ <=> D-erythro-3-Methylmalate + NAD+ (R00994, EC 1.1.1.85). Catalysed by 3-isopropylmalate dehydrogenase: leuB (M0M44_06745), leuB (M0M44_17275).

Reaction sequence 25:
(1) Glycine + Lipoylprotein <=> [Protein]-S8-aminomethyldihydrolipoyllysine + CO2 (R03425, EC 1.4.4.2). Catalysed by glycine cleavage system P protein (glycine dehydrogenase): gcvP (M0M44_02170).
(2) [Protein]-S8-aminomethyldihydrolipoyllysine + Tetrahydrofolate <=> Dihydrolipoylprotein + 5,10-Methylenetetrahydrofolate + Ammonia (R04125, EC 2.1.2.10). Catalysed by glycine cleavage system T protein (aminomethyltransferase): gcvT (M0M44_14340).
(3) Dihydrolipoylprotein <=> Lipoylprotein. Dihydrolipoylprotein + NAD+ <=> Lipoylprotein + NADH + H+ (R03815, EC 1.8.1.4). Catalysed by dihydrolipoyl dehydrogenase: lpdA.
(4) From the substrate of step 2: Glycine + Tetrahydrofolate <=> Ammonia + 5,10-Methylenetetrahydrofolate. Glycine + Tetrahydrofolate + NAD+ <=> 5,10-Methylenetetrahydrofolate + Ammonia + CO2 + NADH + H+ (R01221, EC 1.4.1.27). Catalysed by glycine cleavage system P protein (glycine dehydrogenase): gcvP; dihydrolipoyl dehydrogenase: lpdA; glycine cleavage system T protein (aminomethyltransferase): gcvT; glycine cleavage system H protein: gcvH (M0M44_08535).

Reaction sequence 26:
(1) D-Galactose <=> alpha-D-Galactose (R10619, EC 5.1.3.3). Catalysed by aldose 1-epimerase: M0M44_05780, M0M44_05855, M0M44_15750, M0M44_18695.
(2) alpha-D-Galactose <=> alpha-D-Galactose 1-phosphate. ATP + alpha-D-Galactose <=> ADP + alpha-D-Galactose 1-phosphate (R01092, EC 2.7.1.6). Catalysed by galactokinase: galK (M0M44_05775), M0M44_13375.
(3) alpha-D-Galactose 1-phosphate + UDP-glucose <=> UDP-alpha-D-galactose + D-Glucose 1-phosphate. UDP-glucose + alpha-D-Galactose 1-phosphate <=> D-Glucose 1-phosphate + UDP-alpha-D-galactose (R00955, EC 2.7.7.12). Catalysed by UDPglucose--hexose-1-phosphate uridylyltransferase: M0M44_05770.
(4) UDP-alpha-D-galactose <=> UDP-glucose. UDP-glucose <=> UDP-alpha-D-galactose (R00291, EC 5.1.3.2). Catalysed by UDP-glucose 4-epimerase: galE (M0M44_08930).

Reaction sequence 27:
(1) Nitrate <=> Nitrite. Nitrite + H2O + 2 Oxidized ferredoxin <=> Nitrate + 2 Reduced ferredoxin (R00791, EC 1.7.7.2). Catalysed by ferredoxin-nitrate reductase: M0M44_21520. Alternatively: Nitrite + Acceptor + H2O <=> Nitrate + Reduced acceptor (R00798, EC 1.7.99.-). Catalysed by assimilatory nitrate reductase catalytic subunit: M0M44_09920.
(2) Nitrite <=> Ammonia. Ammonia + 2 H2O + 6 Oxidized ferredoxin <=> Nitrite + 6 Reduced ferredoxin + 6 H+ (R00790, EC 1.7.7.1). Catalysed by ferredoxin-nitrite reductase: M0M44_07740. Alternatively: Ammonia + 3 NAD+ + 2 H2O <=> Nitrite + 3 NADH + 3 H+ (R00787, EC 1.7.1.15). Catalysed by nitrite reductase (NADH) large subunit: nirB (M0M44_21465); nitrite reductase (NADH) small subunit: nirD (M0M44_21470).

Reaction sequence 28:
(1) 3-Methyl-2-oxobutanoic acid + Acetyl-CoA <=> alpha-Isopropylmalate. alpha-Isopropylmalate + CoA <=> Acetyl-CoA + 3-Methyl-2-oxobutanoic acid + H2O (R01213, EC 2.3.3.13). Catalysed by 2-isopropylmalate synthase: M0M44_17270.
(2) alpha-Isopropylmalate => (2R,3S)-3-Isopropylmalate. alpha-Isopropylmalate <=> 2-Isopropylmaleate + H2O (R03968, EC 4.2.1.33). Catalysed by 3-isopropylmalate/(R)-2-methylmalate dehydratase large subunit: leuC; 3-isopropylmalate/(R)-2-methylmalate dehydratase small subunit: leuD. Then: (2R,3S)-3-Isopropylmalate <=> 2-Isopropylmaleate + H2O (R04001, EC 4.2.1.33). Catalysed by 3-isopropylmalate/(R)-2-methylmalate dehydratase large subunit: leuC; 3-isopropylmalate/(R)-2-methylmalate dehydratase small subunit: leuD.
(3) (2R,3S)-3-Isopropylmalate <=> 4-Methyl-2-oxopentanoate. (2R,3S)-3-Isopropylmalate + NAD+ <=> (2S)-2-Isopropyl-3-oxosuccinate + NADH + H+ (R04426, EC 1.1.1.85). Catalysed by 3-isopropylmalate dehydrogenase: leuB. Then: 4-Methyl-2-oxopentanoate + CO2 <=> (2S)-2-Isopropyl-3-oxosuccinate (R01652). Non-enzymatic.

Reaction sequence 29 (genes listed for only part of it):
(1) Acetyl-CoA <=> Malonyl-CoA. ATP + Acetyl-CoA + HCO3- <=> ADP + Orthophosphate + Malonyl-CoA (R00742, EC 6.4.1.2). Catalysed by acetyl-CoA carboxylase, biotin carboxylase subunit: accC (M0M44_03425); acetyl-CoA carboxylase carboxyl transferase subunit alpha: M0M44_00220; acetyl-CoA carboxylase carboxyl transferase subunit beta: accD (M0M44_07540); acetyl-CoA carboxylase biotin carboxyl carrier protein: accB (M0M44_03430).
(2) Malonyl-CoA <=> Malonyl-[acyl-carrier protein]. Malonyl-CoA + Acyl-carrier protein <=> CoA + Malonyl-[acyl-carrier protein] (R01626, EC 2.3.1.39). Catalysed by [acyl-carrier-protein] S-malonyltransferase: fabD (M0M44_08950).
(3) From the substrate of step 1: Acetyl-CoA <=> Acetyl-[acyl-carrier protein]. Reaction R01624. No gene is listed for this step.
(4) Acetyl-[acyl-carrier protein] + Malonyl-[acyl-carrier protein] <=> Acetoacetyl-[acp]. Reaction R04355 (M0M44_05625, M0M44_05645, M0M44_05710, M0M44_18445, fabF), as in step 1 of reaction sequence 1.
Alternative to steps 3-4: Acetyl-CoA + Malonyl-[acyl-carrier protein] <=> Acetoacetyl-[acp]. Acetyl-CoA + Malonyl-[acyl-carrier protein] <=> Acetoacetyl-[acp] + CoA + CO2 (R10707, EC 2.3.1.180). Catalysed by 3-oxoacyl-[acyl-carrier-protein] synthase III: M0M44_01285, M0M44_02175, M0M44_03435, M0M44_05690, M0M44_16225.

Reaction sequence 30:
(1) D-Glucose 1-phosphate <=> dTDP-glucose. dTTP + D-Glucose 1-phosphate <=> Diphosphate + dTDP-glucose (R02328, EC 2.7.7.24). Catalysed by glucose-1-phosphate thymidylyltransferase: rfbA (M0M44_01610), M0M44_05490, M0M44_13380.
(2) dTDP-glucose <=> dTDP-4-oxo-6-deoxy-D-glucose. dTDP-glucose <=> dTDP-4-oxo-6-deoxy-D-glucose + H2O (R06513, EC 4.2.1.46). Catalysed by dTDP-glucose 4,6-dehydratase: M0M44_01695, M0M44_01715, rfbB (M0M44_01745), M0M44_05345.
(3) dTDP-4-oxo-6-deoxy-D-glucose <=> dTDP-4-dehydro-beta-L-rhamnose (R06514, EC 5.1.3.13). Catalysed by dTDP-4-dehydrorhamnose 3,5-epimerase: rfbC (M0M44_01620).
(4) dTDP-4-dehydro-beta-L-rhamnose <=> dTDP-L-rhamnose. dTDP-L-rhamnose + NADP+ <=> dTDP-4-dehydro-beta-L-rhamnose + NADPH + H+ (R02777, EC 1.1.1.133). Catalysed by dTDP-4-dehydrorhamnose reductase: rfbD (M0M44_01615).

Reaction sequence 31:
(1) Octanoyl-[acp] <=> [Lipoyl-carrier protein E2]-N6-octanoyl-L-lysine. Octanoyl-[acp] + Lipoyl-carrier protein E2 <=> [Lipoyl-carrier protein E2]-N6-octanoyl-L-lysine + Acyl-carrier protein (R12427, EC 2.3.1.181). Catalysed by lipoyl(octanoyl) transferase: lipB (M0M44_09985).
(2) [Lipoyl-carrier protein E2]-N6-octanoyl-L-lysine <=> Enzyme N6-(dihydrolipoyl)lysine. [Lipoyl-carrier protein E2]-N6-octanoyl-L-lysine + [Fe-S] cluster scaffold protein carrying a [4Fe-4S]2+ cluster + 2 S-Adenosyl-L-methionine + 2 Reduced [2Fe-2S] ferredoxin + 8 H+ <=> Enzyme N6-(dihydrolipoyl)lysine + [Fe-S] cluster scaffold protein + 2 Hydrogen sulfide + 4 Fe2+ + 2 L-Methionine + 2 5'-Deoxyadenosine + 2 Oxidized [2Fe-2S] ferredoxin (R12423, EC 2.8.1.8). Catalysed by lipoyl synthase: lipA (M0M44_01130).
(3) From the substrate of step 1: Octanoyl-[acp] <=> [Glycine cleavage system H]-N6-octanoyl-L-lysine. Octanoyl-[acp] + Glycine cleavage system H <=> [Glycine cleavage system H]-N6-octanoyl-L-lysine + Acyl-carrier protein (R12428, EC 2.3.1.181). Catalysed by lipoyl(octanoyl) transferase: lipB.
(4) [Glycine cleavage system H]-N6-octanoyl-L-lysine <=> Dihydrolipoylprotein. [Glycine cleavage system H]-N6-octanoyl-L-lysine + [Fe-S] cluster scaffold protein carrying a [4Fe-4S]2+ cluster + 2 S-Adenosyl-L-methionine + 2 Reduced [2Fe-2S] ferredoxin + 8 H+ <=> Dihydrolipoylprotein + [Fe-S] cluster scaffold protein + 2 Hydrogen sulfide + 4 Fe2+ + 2 L-Methionine + 2 5'-Deoxyadenosine + 2 Oxidized [2Fe-2S] ferredoxin (R12424, EC 2.8.1.8). Catalysed by lipoyl synthase: lipA.

Reaction sequence 32:
(1) L-Ornithine <=> L-Glutamate 5-semialdehyde. L-Ornithine + 2-Oxoglutarate <=> L-Glutamate 5-semialdehyde + L-Glutamate (R00667, EC 2.6.1.13). Catalysed by ornithine--oxo-acid transaminase: rocD (M0M44_21635).
(2) L-Glutamate 5-semialdehyde <=> (S)-1-Pyrroline-5-carboxylate. L-Glutamate 5-semialdehyde <=> (S)-1-Pyrroline-5-carboxylate + H2O (R03314). Non-enzymatic.
(3) (S)-1-Pyrroline-5-carboxylate <=> L-Proline. L-Proline + NAD+ <=> (S)-1-Pyrroline-5-carboxylate + NADH + H+ (R01248, EC 1.5.1.2). Catalysed by pyrroline-5-carboxylate reductase: proC (M0M44_04445). Alternatively: L-Proline + NADP+ <=> (S)-1-Pyrroline-5-carboxylate + NADPH + H+ (R01251, EC 1.5.1.2). Catalysed by pyrroline-5-carboxylate reductase: proC.
(4) L-Proline <=> (S)-1-Pyrroline-5-carboxylate. L-Proline + Quinone <=> (S)-1-Pyrroline-5-carboxylate + Hydroquinone (R01253, EC 1.5.5.2). Catalysed by proline dehydrogenase: M0M44_17580.

Reaction sequence 33:
(1) UDP-N-acetyl-alpha-D-glucosamine <=> UDP-N-acetyl-2-amino-2-deoxy-D-glucuronate. UDP-N-acetyl-alpha-D-glucosamine + 2 NAD+ + H2O <=> UDP-N-acetyl-2-amino-2-deoxy-D-glucuronate + 2 NADH + 2 H+ (R00421, EC 1.1.1.136). Catalysed by UDP-N-acetyl-D-glucosamine/UDP-N-acetyl-D-galactosamine dehydrogenase: M0M44_01760.
(2) UDP-N-acetyl-2-amino-2-deoxy-D-glucuronate <=> UDP-N-acetyl-D-galactosaminuronic acid (R08706, EC 5.1.3.45). Catalysed by UDP-N-acetylglucosamine/UDP-N-acetyl-alpha-D-glucosaminouronate 4-epimerase: M0M44_01775.
(3) From the substrate of step 1: UDP-N-acetyl-alpha-D-glucosamine <=> UDP-N-acetyl-D-galactosamine (R00418, EC 5.1.3.7). Catalysed by UDP-N-acetylglucosamine/UDP-N-acetyl-alpha-D-glucosaminouronate 4-epimerase: M0M44_01775.
(4) UDP-N-acetyl-D-galactosamine <=> UDP-N-acetyl-D-galactosaminuronic acid. UDP-N-acetyl-D-galactosamine + 2 NAD+ + H2O <=> UDP-N-acetyl-D-galactosaminuronic acid + 2 NADH + 2 H+ (R06894, EC 1.1.1.-). Catalysed by UDP-N-acetyl-D-glucosamine/UDP-N-acetyl-D-galactosamine dehydrogenase: M0M44_01760.

Reaction sequence 34:
(1) Lycopene <=> gamma-Carotene (R05341, EC 5.5.1.19). Catalysed by lycopene beta-cyclase: M0M44_04830.
(2) gamma-Carotene <=> beta-Carotene (R03824, EC 5.5.1.19). Catalysed by lycopene beta-cyclase: M0M44_04830.
(3) beta-Carotene => beta-Cryptoxanthin. beta-Carotene + 2 Reduced ferredoxin + H+ + Oxygen <=> beta-Cryptoxanthin + 2 Oxidized ferredoxin + H2O (R07558, EC 1.14.15.24). Catalysed by beta-carotene 3-hydroxylase: M0M44_00325.
(4) beta-Cryptoxanthin => Zeaxanthin. beta-Cryptoxanthin + 2 Reduced ferredoxin + H+ + Oxygen <=> Zeaxanthin + 2 Oxidized ferredoxin + H2O (R07559, EC 1.14.15.24). Catalysed by beta-carotene 3-hydroxylase: M0M44_00325.

Reaction sequence 35:
(1) 3-Phospho-D-glycerate <=> 3-Phosphonooxypyruvate. 3-Phospho-D-glycerate + NAD+ <=> 3-Phosphonooxypyruvate + NADH + H+ (R01513, EC 1.1.1.95). Catalysed by D-3-phosphoglycerate dehydrogenase / 2-oxoglutarate reductase: M0M44_04435, M0M44_13755.
(2) 3-Phosphonooxypyruvate <=> O-Phospho-L-serine. O-Phospho-L-serine + 2-Oxoglutarate <=> 3-Phosphonooxypyruvate + L-Glutamate (R04173, EC 2.6.1.52). Catalysed by phosphoserine aminotransferase: serC (M0M44_13760).
(3) O-Phospho-L-serine <=> L-Serine. O-Phospho-L-serine + H2O <=> L-Serine + Orthophosphate (R00582, EC 3.1.3.3). Catalysed by phosphoserine phosphatase: serB (M0M44_08820).

Reaction sequence 36:
(1) Dimethylallyl diphosphate + Isopentenyl diphosphate <=> Geranyl diphosphate. Dimethylallyl diphosphate + Isopentenyl diphosphate <=> Diphosphate + Geranyl diphosphate (R01658, EC 2.5.1.1). Catalysed by geranylgeranyl diphosphate synthase, type II: M0M44_06495.
(2) Geranyl diphosphate + Isopentenyl diphosphate <=> trans,trans-Farnesyl diphosphate. Geranyl diphosphate + Isopentenyl diphosphate <=> Diphosphate + trans,trans-Farnesyl diphosphate (R02003, EC 2.5.1.10). Catalysed by geranylgeranyl diphosphate synthase, type II: M0M44_06495.
(3) trans,trans-Farnesyl diphosphate + Isopentenyl diphosphate <=> Geranylgeranyl diphosphate. trans,trans-Farnesyl diphosphate + Isopentenyl diphosphate <=> Diphosphate + Geranylgeranyl diphosphate (R02061, EC 2.5.1.29). Catalysed by geranylgeranyl diphosphate synthase, type II: M0M44_06495.

Reaction sequence 37:
(1) L-Glutamate <=> L-Glutamyl 5-phosphate. ATP + L-Glutamate <=> ADP + L-Glutamyl 5-phosphate (R00239, EC 2.7.2.11). Catalysed by glutamate 5-kinase: proB (M0M44_15185).
(2) L-Glutamyl 5-phosphate <=> L-Glutamate 5-semialdehyde. L-Glutamate 5-semialdehyde + Orthophosphate + NADP+ <=> L-Glutamyl 5-phosphate + NADPH + H+ (R03313, EC 1.2.1.41). Catalysed by glutamate-5-semialdehyde dehydrogenase: M0M44_15180.
(3) L-Glutamate 5-semialdehyde <=> (S)-1-Pyrroline-5-carboxylate. L-Glutamate 5-semialdehyde <=> (S)-1-Pyrroline-5-carboxylate + H2O (R03314). Non-enzymatic.
(4) (S)-1-Pyrroline-5-carboxylate <=> L-Proline. Reaction R01251 (proC), as in step 3 of reaction sequence 32.

Reaction sequence 38:
(1) Phosphatidate <=> CDP-diacylglycerol. CTP + Phosphatidate <=> Diphosphate + CDP-diacylglycerol (R01799, EC 2.7.7.41). Catalysed by phosphatidate cytidylyltransferase: M0M44_14535.
(2) CDP-diacylglycerol <=> Phosphatidylserine. CDP-diacylglycerol + L-Serine <=> CMP + Phosphatidylserine (R01800, EC 2.7.8.8). Catalysed by CDP-diacylglycerol---serine O-phosphatidyltransferase: M0M44_01455.

Name of this pathway: Metabolic pathways - Flavobacterium humidisoli
KEGG pathway fhu01100
